Androgen metabolism in Homo sapiens
Subsystem of ecModel_batch (SysBioChalmers/EnzymeConstrained_humanModels), a genome-scale metabolic model of Homo sapiens. It holds 52 reactions and 13 genes.

1. (No1) (HMR_1952No1)
   PAPS [cytosol] + pregnenolone [cytosol] + 0.021368 prot_O00204 [extracellular] -> H+ [cytosol] + PAP [cytosol] + pregnenolone sulfate [cytosol]
   Genes: SULT2B1

2. (No1) (HMR_1953No1)
   H2O [cytosol] + pregnenolone sulfate [cytosol] + 4.2867e-05 prot_P08842 [extracellular] -> H+ [cytosol] + pregnenolone [cytosol] + sulfate [cytosol]
   Genes: STS

3. (No1) (HMR_2025No1)
   5-alpha-dihydrotestosterone [cytosol] + H+ [cytosol] + sulfate [cytosol] + 4.2867e-05 prot_P08842 [extracellular] -> 5alpha-dihydrotestosterone-sulfate [cytosol] + H2O [cytosol]
   Genes: STS

4. (reversible) (No1) (HMR_2025_REVNo1)
   5alpha-dihydrotestosterone-sulfate [cytosol] + H2O [cytosol] + 4.2867e-05 prot_P08842 [extracellular] -> 5-alpha-dihydrotestosterone [cytosol] + H+ [cytosol] + sulfate [cytosol]
   Genes: STS

5. (reversible) (No1) (HMR_2020_REVNo1)
   androsterone [cytosol] + H+ [cytosol] + sulfate [cytosol] + 4.2867e-05 prot_P08842 [extracellular] -> androsterone sulfate [cytosol] + H2O [cytosol]
   Genes: STS

6. (No1) (HMR_2020No1)
   androsterone sulfate [cytosol] + H2O [cytosol] + 4.2867e-05 prot_P08842 [extracellular] -> androsterone [cytosol] + H+ [cytosol] + sulfate [cytosol]
   Genes: STS

7. (No1) (HMR_1962No1)
   17alpha-hydroxypregnenolone [cytosol] + PAPS [cytosol] + 0.021368 prot_O00204 [extracellular] -> 17alpha-hydroxypregnenolone sulfate [cytosol] + H+ [cytosol] + PAP [cytosol]
   Genes: SULT2B1

8. (No1) (HMR_1963No1)
   17alpha-hydroxypregnenolone sulfate [cytosol] + H2O [cytosol] + 4.2867e-05 prot_P08842 [extracellular] -> 17alpha-hydroxypregnenolone [cytosol] + H+ [cytosol] + sulfate [cytosol]
   Genes: STS

9. (arm) (arm_HMR_1973)
   4-androstene-3,17-dione + H+ + NADPH -> pmet_HMR_1973  (cytosol)
   Genes: HSD17B1 or HSD17B7 or HSD17B12 or AKR1C3 or HSD17B11 or HSD17B8

10. (No1) (HMR_1973No1)
   4.7893e-05 prot_P14061 [extracellular] + pmet_HMR_1973 [cytosol] -> NADP+ [cytosol] + testosterone [cytosol]
   Genes: HSD17B1

11. (arm) (arm_HMR_1976)
   H+ + NADPH + testosterone -> pmet_HMR_1976  (cytosol)
   Genes: SRD5A3 or SRD5A1

12. (No1) (HMR_1976No1)
   5.6632e-07 prot_Q9H8P0 [extracellular] + pmet_HMR_1976 [cytosol] -> 5-alpha-dihydrotestosterone [cytosol] + NADP+ [cytosol]
   Genes: SRD5A3

13. (No2) (HMR_1976No2)
   5.6632e-07 prot_P18405 [extracellular] + pmet_HMR_1976 [cytosol] -> 5-alpha-dihydrotestosterone [cytosol] + NADP+ [cytosol]
   Genes: SRD5A1

14. (No2) (HMR_1973No2)
   0.00038052 prot_P56937 [extracellular] + pmet_HMR_1973 [cytosol] -> NADP+ [cytosol] + testosterone [cytosol]
   Genes: HSD17B7

15. (No3) (HMR_1973No3)
   4.7893e-05 prot_Q53GQ0 [extracellular] + pmet_HMR_1973 [cytosol] -> NADP+ [cytosol] + testosterone [cytosol]
   Genes: HSD17B12

16. (No4) (HMR_1973No4)
   0.0036075 prot_P42330 [extracellular] + pmet_HMR_1973 [cytosol] -> NADP+ [cytosol] + testosterone [cytosol]
   Genes: AKR1C3

17. (No5) (HMR_1973No5)
   4.7893e-05 prot_Q8NBQ5 [extracellular] + pmet_HMR_1973 [cytosol] -> NADP+ [cytosol] + testosterone [cytosol]
   Genes: HSD17B11

18. (No6) (HMR_1973No6)
   4.7893e-05 prot_Q92506 [extracellular] + pmet_HMR_1973 [cytosol] -> NADP+ [cytosol] + testosterone [cytosol]
   Genes: HSD17B8

19. (arm) (arm_HMR_1974)
   4-androstene-3,17-dione + H+ + NADPH -> pmet_HMR_1974  (endoplasmic reticulum)
   Genes: HSD17B1 or HSD17B7 or HSD17B12 or AKR1C3 or HSD17B11 or HSD17B8

20. (No1) (HMR_1974No1)
   4.7893e-05 prot_P14061 [extracellular] + pmet_HMR_1974 [endoplasmic reticulum] -> NADP+ [endoplasmic reticulum] + testosterone [endoplasmic reticulum]
   Genes: HSD17B1

21. (arm) (arm_HMR_1977)
   H+ + NADPH + testosterone -> pmet_HMR_1977  (endoplasmic reticulum)
   Genes: SRD5A3 or SRD5A1

22. (No1) (HMR_1977No1)
   5.6632e-07 prot_Q9H8P0 [extracellular] + pmet_HMR_1977 [endoplasmic reticulum] -> 5-alpha-dihydrotestosterone [endoplasmic reticulum] + NADP+ [endoplasmic reticulum]
   Genes: SRD5A3

23. (No2) (HMR_1977No2)
   5.6632e-07 prot_P18405 [extracellular] + pmet_HMR_1977 [endoplasmic reticulum] -> 5-alpha-dihydrotestosterone [endoplasmic reticulum] + NADP+ [endoplasmic reticulum]
   Genes: SRD5A1

24. (No2) (HMR_1974No2)
   0.00038052 prot_P56937 [extracellular] + pmet_HMR_1974 [endoplasmic reticulum] -> NADP+ [endoplasmic reticulum] + testosterone [endoplasmic reticulum]
   Genes: HSD17B7

25. (No3) (HMR_1974No3)
   4.7893e-05 prot_Q53GQ0 [extracellular] + pmet_HMR_1974 [endoplasmic reticulum] -> NADP+ [endoplasmic reticulum] + testosterone [endoplasmic reticulum]
   Genes: HSD17B12

26. (No4) (HMR_1974No4)
   0.0036075 prot_P42330 [extracellular] + pmet_HMR_1974 [endoplasmic reticulum] -> NADP+ [endoplasmic reticulum] + testosterone [endoplasmic reticulum]
   Genes: AKR1C3

27. (No5) (HMR_1974No5)
   4.7893e-05 prot_Q8NBQ5 [extracellular] + pmet_HMR_1974 [endoplasmic reticulum] -> NADP+ [endoplasmic reticulum] + testosterone [endoplasmic reticulum]
   Genes: HSD17B11

28. (No6) (HMR_1974No6)
   4.7893e-05 prot_Q92506 [extracellular] + pmet_HMR_1974 [endoplasmic reticulum] -> NADP+ [endoplasmic reticulum] + testosterone [endoplasmic reticulum]
   Genes: HSD17B8

29. (No1) (HMR_2014No1)
   4-androstene-3,17-dione [cytosol] + H+ [cytosol] + NADPH [cytosol] + 0.0027778 prot_P51857 [extracellular] -> 5alpha-androstane-3,17-dione [cytosol] + NADP+ [cytosol]
   Genes: AKR1D1

30. (arm) (arm_HMR_2016)
   5alpha-androstane-3,17-dione + H+ + NADH -> pmet_HMR_2016  (cytosol)
   Genes: AKR1C2 or AKR1C1 or AKR1C3

31. (No1) (HMR_2016No1)
   5.4466e-07 prot_P52895 [extracellular] + pmet_HMR_2016 [cytosol] -> androsterone [cytosol] + NAD+ [cytosol]
   Genes: AKR1C2

32. (No2) (HMR_2016No2)
   0.00047483 prot_Q04828 [extracellular] + pmet_HMR_2016 [cytosol] -> androsterone [cytosol] + NAD+ [cytosol]
   Genes: AKR1C1

33. (No3) (HMR_2016No3)
   5.4466e-07 prot_P42330 [extracellular] + pmet_HMR_2016 [cytosol] -> androsterone [cytosol] + NAD+ [cytosol]
   Genes: AKR1C3

34. (arm) (arm_HMR_2018)
   5alpha-androstane-3,17-dione + H+ + NADPH -> pmet_HMR_2018  (cytosol)
   Genes: AKR1C2 or AKR1C1 or AKR1C3

35. (No1) (HMR_2018No1)
   1.5518e-06 prot_P52895 [extracellular] + pmet_HMR_2018 [cytosol] -> androsterone [cytosol] + NADP+ [cytosol]
   Genes: AKR1C2

36. (No2) (HMR_2018No2)
   0.00019425 prot_Q04828 [extracellular] + pmet_HMR_2018 [cytosol] -> androsterone [cytosol] + NADP+ [cytosol]
   Genes: AKR1C1

37. (No3) (HMR_2018No3)
   1.5518e-06 prot_P42330 [extracellular] + pmet_HMR_2018 [cytosol] -> androsterone [cytosol] + NADP+ [cytosol]
   Genes: AKR1C3

38. (reversible) (No1) (HMR_2014_REVNo1)
   5alpha-androstane-3,17-dione [cytosol] + NADP+ [cytosol] + 0.0014245 prot_P51857 [extracellular] -> 4-androstene-3,17-dione [cytosol] + H+ [cytosol] + NADPH [cytosol]
   Genes: AKR1D1

39. (arm) (arm_HMR_2015)
   4-androstene-3,17-dione + H+ + NADPH -> pmet_HMR_2015  (endoplasmic reticulum)
   Genes: SRD5A3 or SRD5A1

40. (No1) (HMR_2015No1)
   5.6632e-07 prot_Q9H8P0 [extracellular] + pmet_HMR_2015 [endoplasmic reticulum] -> 5alpha-androstane-3,17-dione [endoplasmic reticulum] + NADP+ [endoplasmic reticulum]
   Genes: SRD5A3

41. (arm) (arm_HMR_2017)
   5alpha-androstane-3,17-dione + H+ + NADH -> pmet_HMR_2017  (endoplasmic reticulum)
   Genes: AKR1C2 or AKR1C1 or AKR1C3

42. (No1) (HMR_2017No1)
   5.4466e-07 prot_P52895 [extracellular] + pmet_HMR_2017 [endoplasmic reticulum] -> androsterone [endoplasmic reticulum] + NAD+ [endoplasmic reticulum]
   Genes: AKR1C2

43. (No2) (HMR_2017No2)
   0.00047483 prot_Q04828 [extracellular] + pmet_HMR_2017 [endoplasmic reticulum] -> androsterone [endoplasmic reticulum] + NAD+ [endoplasmic reticulum]
   Genes: AKR1C1

44. (No3) (HMR_2017No3)
   5.4466e-07 prot_P42330 [extracellular] + pmet_HMR_2017 [endoplasmic reticulum] -> androsterone [endoplasmic reticulum] + NAD+ [endoplasmic reticulum]
   Genes: AKR1C3

45. (arm) (arm_HMR_2019)
   5alpha-androstane-3,17-dione + H+ + NADPH -> pmet_HMR_2019  (endoplasmic reticulum)
   Genes: AKR1C2 or AKR1C1 or AKR1C3

46. (No1) (HMR_2019No1)
   1.5518e-06 prot_P52895 [extracellular] + pmet_HMR_2019 [endoplasmic reticulum] -> androsterone [endoplasmic reticulum] + NADP+ [endoplasmic reticulum]
   Genes: AKR1C2

47. (No2) (HMR_2019No2)
   0.00019425 prot_Q04828 [extracellular] + pmet_HMR_2019 [endoplasmic reticulum] -> androsterone [endoplasmic reticulum] + NADP+ [endoplasmic reticulum]
   Genes: AKR1C1

48. (No3) (HMR_2019No3)
   1.5518e-06 prot_P42330 [extracellular] + pmet_HMR_2019 [endoplasmic reticulum] -> androsterone [endoplasmic reticulum] + NADP+ [endoplasmic reticulum]
   Genes: AKR1C3

49. (reversible) (arm) (arm_HMR_2015_REV)
   5alpha-androstane-3,17-dione + NADP+ -> pmet_HMR_2015_REV  (endoplasmic reticulum)
   Genes: SRD5A3 or SRD5A1

50. (reversible) (No1) (HMR_2015_REVNo1)
   5.6632e-07 prot_Q9H8P0 [extracellular] + pmet_HMR_2015_REV [endoplasmic reticulum] -> 4-androstene-3,17-dione [endoplasmic reticulum] + H+ [endoplasmic reticulum] + NADPH [endoplasmic reticulum]
   Genes: SRD5A3

51. (reversible) (No2) (HMR_2015_REVNo2)
   5.6632e-07 prot_P18405 [extracellular] + pmet_HMR_2015_REV [endoplasmic reticulum] -> 4-androstene-3,17-dione [endoplasmic reticulum] + H+ [endoplasmic reticulum] + NADPH [endoplasmic reticulum]
   Genes: SRD5A1

52. (No2) (HMR_2015No2)
   5.6632e-07 prot_P18405 [extracellular] + pmet_HMR_2015 [endoplasmic reticulum] -> 5alpha-androstane-3,17-dione [endoplasmic reticulum] + NADP+ [endoplasmic reticulum]
   Genes: SRD5A1